Andres (Talon-Jost/SynCom): muropeptide degradation
Organism: an organism or community that the file does not name
12 reactions and 1 gene.

reaction | equation | compartment | EC | gene rule | PMID
L-cysteinylglycine dipeptidase | H2O + Cys-Gly → Glycine + L-Cysteine | cytosol | 3.4.11.1, 3.4.1.1 | gnl_DSMZ_unitig_0_quiver_consensus_1193184_1191703 | -
Nalpha-(beta-alanyl)-L-histidine hydrolase | H2O + Carnosine ⇌ beta-Alanine + L-Histidine | cytosol | 3.4.13.18 | gnl_DSMZ_unitig_0_quiver_consensus_1193184_1191703 | -
alpha-Aminobutyryl histidine hydrolase | H2O + Homocarnosine ⇌ L-Histidine + GABA | cytosol | 3.4.13.18 | gnl_DSMZ_unitig_0_quiver_consensus_1193184_1191703 | -
L-alanyl-gamma-L-glutamate peptidase | H2O + L-alanine-L-glutamate ⇌ L-Glutamate + L-Alanine | cytosol | 3.4.13.18 | gnl_DSMZ_unitig_0_quiver_consensus_1193184_1191703 | -
aminopeptidase | H2O + ala-L-asp-L → L-Alanine + L-Aspartate | cytosol | 3.4.13.18 | gnl_DSMZ_unitig_0_quiver_consensus_1193184_1191703 | -
aminopeptidase | H2O + Gly-Met → L-Methionine + Glycine | cytosol | 3.4.13.18 | gnl_DSMZ_unitig_0_quiver_consensus_1193184_1191703 | -
aminopeptidase | H2O + gly-asp-L → L-Aspartate + Glycine | cytosol | 3.4.13.18 | gnl_DSMZ_unitig_0_quiver_consensus_1193184_1191703 | -
aminopeptidase | H2O + Ala-Gln → L-Glutamine + L-Alanine | cytosol | 3.4.13.18 | gnl_DSMZ_unitig_0_quiver_consensus_1193184_1191703 | -
aminopeptidase | H2O + L-alanylglycine → L-Alanine + Glycine | cytosol | 3.4.13.18 | gnl_DSMZ_unitig_0_quiver_consensus_1193184_1191703 | -
aminopeptidase | H2O + Ala-His → L-Alanine + L-Histidine | cytosol | 3.4.13.18 | gnl_DSMZ_unitig_0_quiver_consensus_1193184_1191703 | -
aminopeptidase | H2O + Ala-Leu → L-Alanine + L-Leucine | cytosol | 3.4.13.18 | gnl_DSMZ_unitig_0_quiver_consensus_1193184_1191703 | -
aminopeptidase | H2O + Gly-Gln → L-Glutamine + Glycine | cytosol | 3.4.13.18 | gnl_DSMZ_unitig_0_quiver_consensus_1193184_1191703 | -